Arginine and proline metabolism in Gemmiger formicilis (metagenomic species pangenome msp_0374)
Subsystem of Gut microbiome atlas model msp_0374, a genome-scale metabolic model of Gemmiger formicilis (metagenomic species pangenome msp_0374). It holds 22 reactions.
The model file names no subsystems; reactions are grouped by the subsystem or pathway that their identifiers have in BiGG, VMH, KEGG or MetaCyc, so a group may be only a fragment of its pathway.

- H2O + NAD + L-Glutamate5-semialdehyde => NADH + L-Glutamate + 2 H+ in the cytosol. L-Glutamate 5-semialdehyde:NAD+ oxidoreductase (EC 1.5.1.12), no gene assigned.
- ATP + L-Glutamate + H+ <=> ADP + L-Glutamyl 5-phosphate in the cytosol. ATP:L-glutamate 5-phosphotransferase (EC 2.7.2.11), no gene assigned.
- NADP + Phosphate + L-Glutamate5-semialdehyde <=> NADPH + L-Glutamyl 5-phosphate in the cytosol. L-Glutamate-5-semialdehyde:NADP+ 5-oxidoreductase (phosphorylationg) (EC 1.2.1.41), no gene assigned.
- Acetyl-CoA + L-Glutamate => CoA + H+ + N-Acetyl-L-glutamate in the cytosol. Acetyl-CoA:L-glutamate N-acetyltransferase (EC 2.3.1.1), no gene assigned.
- L-Glutamate + N-Acetylornithine <=> Ornithine + N-Acetyl-L-glutamate in the cytosol. N2-Acetyl-L-ornithine:L-glutamate N-acetyltransferase (EC 2.3.1.35), no gene assigned.
- Ornithine + H+ => CO2 + Putrescine in the cytosol. L-Ornithine carboxy-lyase (EC 4.1.1.17), no gene assigned.
- Acetyl-CoA + Putrescine => CoA + H+ + N-Acetylputrescine in the cytosol. Acetyl-CoA:alkane-alpha,omega-diamine N-acetyltransferase (EC 2.3.1.57), no gene assigned.
- 2-Oxoglutarate + Putrescine <=> L-Glutamate + 4-Aminobutanal in the cytosol. putrescine:2-oxoglutarate aminotransferase (EC 2.6.1.29, 2.6.1.82), no gene assigned.
- 2-Oxoglutarate + N-Acetylornithine <=> L-Glutamate + 2-Acetamido-5-oxopentanoate in the cytosol. N2-Acetyl-L-ornithine:2-oxoglutarate aminotransferase (EC 2.6.1.11), no gene assigned.
- NADP + Phosphate + 2-Acetamido-5-oxopentanoate <=> NADPH + n-acetylglutamyl-phosphate in the cytosol. N-Acetyl-L-glutamate-5-semialdehyde:NADP+ 5-oxidoreductase (EC 1.2.1.38), no gene assigned.
- ATP + H+ + N-Acetyl-L-glutamate <=> ADP + n-acetylglutamyl-phosphate in the cytosol. ATP:N-acetyl-L-glutamate 5-phosphotransferase (EC 2.7.2.8), no gene assigned.
- Ornithine + Carbamoylphosphate => Phosphate + 2 H+ + Citrulline in the cytosol. Carbamoyl-phosphate:L-ornithine carbamoyltransferase (EC 2.1.3.3), no gene assigned.
- L-Arginine + H+ => CO2 + Agmatine in the cytosol. L-Arginine carboxy-lyase (EC 4.1.1.19), no gene assigned.
- H2O + Agmatine => Urea + Putrescine in the cytosol. Agmatine amidinohydrolase (EC 3.5.3.11), no gene assigned.
- NAD + L-Proline <=> NADH + H+ + 1-Pyrroline-5-carboxylate in the cytosol. L-Proline:NAD+ 5-oxidoreductase (EC 1.5.1.2), no gene assigned.
- NADP + L-Proline <=> NADPH + H+ + 1-Pyrroline-5-carboxylate in the cytosol. L-Proline:NADP+ 5-oxidoreductase (EC 1.5.1.2), no gene assigned.
- NAD + trans-4-Hydroxy-L-proline <=> NADH + H+ + 3-Hydroxy-L-1-pyrroline-5-carboxylate in the cytosol. trans-4-Hydroxy-L-proline:NAD+ 5-oxidoreductase (EC 1.5.1.2, 1.5.1.12), no gene assigned.
- NADP + trans-4-Hydroxy-L-proline <=> NADPH + H+ + 3-Hydroxy-L-1-pyrroline-5-carboxylate in the cytosol. trans-4-Hydroxy-L-proline:NADP+ 5-oxidoreductase (EC 1.5.1.2, 1.5.1.12), no gene assigned.
- H2O + NAD + L-4-Hydroxyglutamatesemialdehyde => NADH + 2 H+ + 4-Hydroxy-L-glutamate in the cytosol. L-erythro-4-Hydroxyglutamate:NAD+ oxidoreductase (EC 1.5.1.12, 1.5.99.8), no gene assigned.
- NADH + H+ + 4-Hydroxy-L-glutamate => 2 H2O + NAD + 3-Hydroxy-L-1-pyrroline-5-carboxylate in the cytosol. L-1-Pyrroline-3-hydroxy-5-carboxylate:NAD+ oxidoreductase (EC 1.5.1.12), no gene assigned.
- NADPH + H+ + 4-Hydroxy-L-glutamate => 2 H2O + NADP + 3-Hydroxy-L-1-pyrroline-5-carboxylate in the cytosol. L-1-Pyrroline-3-hydroxy-5-carboxylate:NADP+ oxidoreductase (EC 1.5.1.12), no gene assigned.
- D-Aspartate + 4-Hydroxy-2-oxoglutarate <=> Oxaloacetate + 4-Hydroxy-L-glutamate in the cytosol. D-Aspartate:2-oxoglutarate aminotransferase (EC 2.6.1.21), no gene assigned.